One subsystem of KBase model GCF_000017045.1, a genome-scale metabolic model of Clostridium botulinum A str. Hall: 4 reactions and 4 genes.
The model file names no subsystems; reactions are grouped by the subsystem or pathway that their identifiers have in BiGG, VMH, KEGG or MetaCyc, so a group may be only a fragment of its pathway.

1. ATP:D-fructose-1-phosphate 6-phosphotransferase, EC 2.7.1.56
   ATP + D-fructose-1-phosphate <-> ADP + H+ + D-fructose-1,6-bisphosphate  (cytosol)
   Genes: CLC_1706
   KEGG R02071

2. D-sorbitol-6-phosphate:NAD 2-oxidoreductase, EC 1.1.1.140
   NAD + Sorbitol 6-phosphate <-> NADH + H+ + D-fructose-6-phosphate  (cytosol)
   Genes: CLC_3358
   KEGG R07133

3. D-Fructose 1-phosphate D-glyceraldehyde-3-phosphate-lyase, EC 4.1.2.13
   D-fructose-1-phosphate <-> Glycerone-phosphate + D-Glyceraldehyde  (cytosol)
   Genes: CLC_0249
   KEGG R02568

4. GDP:D-mannose-1-phosphate guanylyltransferase, EC 2.7.7.22
   GDP + D-Mannose1-phosphate <-> Phosphate + GDP-mannose  (cytosol)
   Genes: CLC_0150
   KEGG R00883

Genes: CLC_1706, CLC_3358, CLC_0249, CLC_0150

Subsystem: Fructose and mannose metabolism